output_orthofinder_from_IAI1 (PaulineGHG/aucomana): 3-hydroxypropanoate/4-hydroxybutanate cycle
Organism: an organism or community that the file does not name
7 reactions and 15 genes.

reaction | equation | compartment | EC | gene rule | PMID
ACETYL-COA-ACETYLTRANSFER-RXN: putative acetyl-CoA acetyltransferase | 2 acetyl-CoA <=> CoA + acetoacetyl-CoA | cytosol | - | (CP000802_1_1479) or (CP000802_1_4068) or (CP000802_1_2482) or (CP000802_1_2986) or (CP000802_1_2986) | -
RXN-11662: putative 3-hydroxyacyl-CoA dehydrogenase | (S)-3-hydroxybutanoyl-CoA + NAD+ <=> acetoacetyl-CoA + NADH + H+ | cytosol | - | (CP000802_1_4069) or (CP000802_1_1477) or (CP000802_1_2481) | -
METHYLMALONYL-COA-MUT-RXN: methylmalonyl-CoA mutase | (R)-methylmalonyl-CoA <=> succinyl-CoA | cytosol | - | CP000802_1_3072 | -
RXN-8974: oxidoreductase subunit of the alternative pyrimidine degradation pathway | 3-oxopropanoate + NADPH + H+ => 3-hydroxypropanoate + NADP+ | cytosol | - | CP000802_1_1118 | -
RXN0-5224: carbonic anhydrase | hydrogencarbonate + H+ <=> CO2 + H2O | cytosol | - | (CP000802_1_0130) or (CP000802_1_0404) | -
BIOTIN-CARBOXYL-RXN: acetyl-CoA carboxylase, biotin carboxylase subunit | a [biotin carboxyl-carrier-protein dimer]-N6-biotinyl-L-lysine + hydrogencarbonate + ATP => phosphate + a [carboxyl-carrier protein dimer]-N6-carboxybiotinyl-L-lysine + ADP + H+ | cytosol | - | CP000802_1_3450 | -
RXN0-5055: acetyl-CoA carboxylase, beta (carboxyltranferase) subunit | acetyl-CoA + a [carboxyl-carrier protein dimer]-N6-carboxybiotinyl-L-lysine => malonyl-CoA + a [biotin carboxyl-carrier-protein dimer]-N6-biotinyl-L-lysine | cytosol | - | (CP000802_1_2456) or (CP000802_1_0188) or (CP000802_1_2459) | -